De Novo Triacylglycerol Biosynthesis TG(16:1(9Z)/20:3(8Z,11Z,14Z)/20:3(5Z,8Z,11Z)) (SMP0032897, PW033797)

Organism: Homo sapiens
Category: Metabolite Pathway / Metabolic

Description
A triglyceride (TG, triacylglycerol, TAG, or triacylglyceride) is an ester derived from glycerol and three fatty acids. Triglycerides are the main constituents of body fat in humans and other animals, as well as vegetable fat. They are also present in the blood to enable the bidirectional transference of adipose fat and blood glucose from the liver, and are a major component of human skin oils. (Wikipedia) De novo biosynthesis of triglycerides is also known as the phosphatidic acid pathway, and it is mainly associated with the liver and adipose tissue. All membrane-localized enzymes are coloured dark green in the image. First, dihydroxyacetone phosphate (or glycerone phosphate) from glycolysis is used by the cytosolic enzyme glycerol-3-phosphate dehydrogenase [NAD(+)] to synthesize sn-glycerol 3-phosphate. Second, the mitochondrial outer membrane enzyme glycerol-3-phosphate acyltransferase esterifies an acyl-group to the sn-1 position of sn-glycerol 3-phosphate to form 1-acyl-sn-glycerol 3-phosphate (lysophosphatidic acid or LPA). The next three steps are localized to the endoplasmic reticulum membrane. The enzyme 1-acyl-sn-glycerol-3-phosphate acyltransferase converts LPA into phosphatidic acid (1,2-diacyl-sn-glycerol 3-phosphate) by esterifying an acyl-group to the sn-2 position of the glycerol backbone. Next, magnesium-dependent phosphatidate phosphatase catalyzes the conversion of phosphatidic acid into diacylglycerol. Last, the enzyme diacylglycerol O-acyltransferase synthesizes triacylglycerol from diacylglycerol and a fatty acyl-CoA.

Reactions
1. NADH + Dihydroxyacetone phosphate + Hydrogen Ion => NAD + Glycerol 3-phosphate; catalysed by Glycerol-3-phosphate dehydrogenase [NAD(+)], cytoplasmic (GPD1)
2. Palmitoleyl-CoA + Glycerol 3-phosphate => Coenzyme A + LPA(16:1(9Z)/0:0); catalysed by Glycerol-3-phosphate acyltransferase 1, mitochondrial (GPAM)
3. LPA(16:1(9Z)/0:0) + Dihomo-gamma-Linolenoyl-CoA => Coenzyme A + PA(16:1(9Z)/20:3(8Z,11Z,14Z)); catalysed by 1-acyl-sn-glycerol-3-phosphate acyltransferase alpha (AGPAT1)
4. Water + PA(16:1(9Z)/20:3(8Z,11Z,14Z)) => Phosphate + DG(16:1(9Z)/20:3(8Z,11Z,14Z)/0:0); catalysed by Phosphatidate phosphatase LPIN1 (LPIN1)
5. Meadoyl-CoA + DG(16:1(9Z)/20:3(8Z,11Z,14Z)/0:0) => Coenzyme A + TG(16:1(9Z)/20:3(8Z,11Z,14Z)/20:3(5Z,8Z,11Z)); catalysed by Diacylglycerol O-acyltransferase 1 (DGAT1)

Linked pathways
Glycolysis via Dihydroxyacetone phosphate

Proteins
Glycerol-3-phosphate acyltransferase 1, mitochondrial (GPAM, Q9HCL2); Glycerol-3-phosphate dehydrogenase [NAD(+)], cytoplasmic (GPD1, P21695); 1-acyl-sn-glycerol-3-phosphate acyltransferase alpha (AGPAT1, Q99943); Diacylglycerol O-acyltransferase 1 (DGAT1, O75907); Phosphatidate phosphatase LPIN1 (LPIN1, Q14693)

Metabolites
Coenzyme A; DG(16:1(9Z)/20:3(8Z,11Z,14Z)/0:0); Dihomo-gamma-Linolenoyl-CoA; Dihydroxyacetone phosphate; Glycerol 3-phosphate; Hydrogen Ion; LPA(16:1(9Z)/0:0); Meadoyl-CoA; NAD; NADH; PA(16:1(9Z)/20:3(8Z,11Z,14Z)); Palmitoleyl-CoA; Phosphate; TG(16:1(9Z)/20:3(8Z,11Z,14Z)/20:3(5Z,8Z,11Z)); Water

References
PMID 18238778, PMID 21873652, PMID 16214399, PMID 8944226, PMID 24549054, PMID 7772607, PMID 14702039, PMID 17974005